Thermus_thermophilus_HB8_SEED_model (yw595/SEED): Riboflavin, FMN and FAD metabolism
Organism: Thermus thermophilus HB8
8 reactions and 5 genes.

1. GTP 7,8-8,9-dihydrolase (pyrophosphate-forming) (rxn00300), EC 3.5.4.25
   3 H2O + GTP → PPi + Formate + H+ + 2,5-Diamino-6-(5'-phosphoribosylamino)-4-pyrimidineone  (cytosol)
   Genes: peg.1199

2. 2,5-Diamino-6-hydroxy-4-(5-phosphoribosylamino)-pyrimidine (rxn02475), EC 3.5.4.26
   H2O + H+ + 2,5-Diamino-6-(5'-phosphoribosylamino)-4-pyrimidineone → NH3 + 5-Amino-6--5-phosphoribosylaminouracil  (cytosol)
   Genes: peg.1201

3. 5-amino-6-(5-phosphoribitylamino)uracil:NADP+ 1'-oxidoreductase (rxn02474), EC 1.1.1.193
   NADP + 5-Amino-6--5-phosphoribitylaminouracil ⇌ NADPH + H+ + 5-Amino-6--5-phosphoribosylaminouracil  (cytosol)
   Genes: peg.1201

4. 3,4-Dihydroxy-2-butanone 4-phosphate synthase (rxn05040), EC 4.1.99.12
   D-Ribulose5-phosphate → Formate + H+ + 3-4-dihydroxy-2-butanone4-phosphate  (cytosol)
   Genes: peg.1199

5. 6,7-Dimethyl-8-(1-D-ribityl)lumazine:6,7-dimethyl-8-(1-D-ribityl) (rxn03080), EC 2.5.1.78
   4--1-D-Ribitylamino-5-aminouracil + 3-4-dihydroxy-2-butanone4-phosphate ⇌ 2 H2O + Phosphate + H+ + 6-7-Dimethyl-8--1-D-ribityllumazine  (cytosol)
   Genes: peg.367

6. 6,7-Dimethyl-8-(1-D-ribityl)lumazine:6,7-dimethyl-8-(1-D-ribityl) (rxn00048), EC 2.5.1.9
   2 6-7-Dimethyl-8--1-D-ribityllumazine → Riboflavin + 4--1-D-Ribitylamino-5-aminouracil  (cytosol)
   Genes: peg.1200

7. ATP:riboflavin 5'-phosphotransferase (rxn00392), EC 2.7.1.26
   ATP + Riboflavin ⇌ ADP + FMN  (cytosol)
   Genes: peg.660

8. ATP:FMN adenylyltransferase (rxn00122), EC 2.7.7.2
   ATP + FMN → PPi + FAD  (cytosol)
   Genes: peg.660

Genes: peg.660, peg.1200, peg.1199, peg.367, peg.1201